One subsystem of Path2Models BMID000000140505, a genome-scale metabolic model of Escherichia coli (strain B / REL606): 6 reactions and 9 genes.
The model assigns no subsystems; reactions are grouped by the KEGG pathway of their KEGG reaction, so a group may be only a fragment of its pathway. Arrows are two-way because the pipeline did not curate directions.

- H2O + hydrogen phosphonatoacetate(2-) <-> H(+) + acetate + phosphate in the intracellular. Phosphonoacetate phosphonohydrolase (EC 3.11.1.2), encoded by ECB_03979.
- H(+) + CoA + N-acetyl demethylphosphinothricin <-> acetyl-CoA(4-) + demethyl-phosphinothricin in the intracellular. acetyl-CoA:demethylphosphinothricin N-acetyltransferase (EC 2.3.1.-), encoded by ECB_01405.
- H(+) + methylphosphonate + ATP <-> alpha-D-ribose 1-methylphosphonate 5-triphosphate + adenine in the intracellular. RXN0-6732.c (EC 2.7.8.37), encoded by ECB_03968 or ECB_03971 or ECB_03972 or ECB_03973.
- 2 H(+) + diphosphate(3-) + alpha-D-ribose 1-methylphosphonate 5-phosphate <-> alpha-D-ribose 1-methylphosphonate 5-triphosphate + H2O in the intracellular. RXN0-6733.c (EC 3.6.1.63), encoded by ECB_03967.
- alpha-D-ribose 1-methylphosphonate 5-phosphate <-> kegg_C20440 + methane in the intracellular. alpha-D-Ribose 1-methylphosphonate 5-phosphate <=> alpha-D-Ribose-1,2-cyclic-phosphate-5-phosphate + Methane (EC 4.7.1.1), encoded by ECB_03970.
- kegg_C20440 + H2O <-> alpha-D-ribose 1,5-bisphosphate in the intracellular. alpha-D-Ribose-1,2-cyclic-phosphate-5-phosphate + H2O <=> D-Ribose 1,5-bisphosphate (EC 3.1.4.55), encoded by ECB_03964.

Subsystem: Phosphonate and phosphinate metabolism